Phosphonate and phosphinate metabolism in Vibrio vulnificus (strain MO6-24/O)
Subsystem of Path2Models BMID000000141023, a genome-scale metabolic model of Vibrio vulnificus (strain MO6-24/O). It holds 4 reactions and 6 genes.
The model assigns no subsystems; reactions are grouped by the KEGG pathway of their KEGG reaction, so a group may be only a fragment of its pathway. Arrows are two-way because the pipeline did not curate directions.

- H2O + hydrogen phosphonatoacetate(2-) <=> H(+) + acetate + phosphate in the intracellular. Phosphonoacetate phosphonohydrolase (EC 3.11.1.2), encoded by VVMO6_03739.
- (2-aminoethyl)phosphonic acid zwitterion <=> 1-hydroxy-2-aminoethylphosphonic acid in the intracellular. R04249 (EC 1.1.99.-), encoded by VVMO6_01016.
- (2-aminoethyl)phosphonic acid zwitterion + pyruvate <=> L-alanine zwitterion + phosphonoacetaldehyde in the intracellular. (2-Aminoethyl)phosphonate:pyruvate aminotransferase (EC 2.6.1.37), encoded by VVMO6_03431 or MetaCyc_GJJH_3563_MONOMER.
- H2O + phosphonoacetaldehyde <=> H(+) + acetaldehyde + phosphate in the intracellular. 2-Phosphonoacetaldehyde phosphonohydrolase (EC 3.11.1.1), encoded by VVMO6_03429 or MetaCyc_GJJH_3561_MONOMER.

Genes: VVMO6_03739, VVMO6_03429, MetaCyc_GJJH_3561_MONOMER, VVMO6_01016, VVMO6_03431, MetaCyc_GJJH_3563_MONOMER